AGORA2 Staphylococcus lugdunensis M23590: Transport, extracellular (part 2 of 2)
Organism: Staphylococcus lugdunensis M23590
159 reactions and 151 genes.

77. Glycyl-L-phenylalanine transport via ABC system (GLYPHEabc)
   ATP [cytosol] + Glycylphenylalanine [extracellular space] + Water [cytosol] -> ADP [cytosol] + Glycylphenylalanine [cytosol] + proton [cytosol] + hydrogenphosphate [cytosol]
   Genes: HMPREF0790_RS03910 or HMPREF0790_RS03920 or (HMPREF0790_RS03915 or HMPREF0790_RS07220) or HMPREF0790_RS09425 or HMPREF0790_RS03905

78. Glycyl-L-proline transport via ABC system (GLYPROabc)
   ATP [cytosol] + Glycylproline [extracellular space] + Water [cytosol] -> ADP [cytosol] + Glycylproline [cytosol] + proton [cytosol] + hydrogenphosphate [cytosol]
   Genes: HMPREF0790_RS03910 or HMPREF0790_RS03920 or (HMPREF0790_RS03915 or HMPREF0790_RS07220) or HMPREF0790_RS09425 or HMPREF0790_RS03905

79. Glycyl-L-tyrosine transport via ABC system (GLYTYRabc)
   ATP [cytosol] + Glycyl-L-tyrosine [extracellular space] + Water [cytosol] -> ADP [cytosol] + Glycyl-L-tyrosine [cytosol] + proton [cytosol] + hydrogenphosphate [cytosol]
   Genes: HMPREF0790_RS03910 or HMPREF0790_RS03920 or (HMPREF0790_RS07220 or HMPREF0790_RS03915) or HMPREF0790_RS09425 or HMPREF0790_RS03905

80. Glycine Reversible Transport via Proton Symport (GLYt2r)
   Glycine [extracellular space] + proton [extracellular space] <-> Glycine [cytosol] + proton [cytosol]
   Genes: 525377.3.1483_7.peg or 525377.3.1625_7.peg or 525377.3.170_7.peg

81. H2O Transport via Diffusion (H2Ot)
   Water [extracellular space] <-> Water [cytosol]

82. Heme transport via ABC system (HEMEti), EC 3.6.3.41
   ATP [cytosol] + Water [cytosol] + Protoheme [extracellular space] -> ADP [cytosol] + proton [cytosol] + Protoheme [cytosol] + hydrogenphosphate [cytosol]
   Genes: HMPREF0790_RS06155 and (HMPREF0790_RS06165 or HMPREF0790_RS09655) and HMPREF0790_RS06160

83. Mercury (Hg+2) ABC transporter (HG2abc)
   ATP [cytosol] + Water [cytosol] + Hg2+ [cytosol] -> ADP [cytosol] + proton [cytosol] + Hg2+ [extracellular space] + hydrogenphosphate [cytosol]
   Genes: HMPREF0790_RS08140 or HMPREF0790_RS09965

84. Transport of L-Histidine by Y+ Transporter (HISCAT1)
   L-histidine [cytosol] <-> L-histidine [extracellular space]
   Genes: 525377.3.1340_16.peg

85. Hydroxymethylpyrimidine transport via ABC (HMPyrABC)
   4-Amino-5-hydroxymethyl-2-methylpyrimidine [extracellular space] + ATP [cytosol] + Water [cytosol] -> 4-Amino-5-hydroxymethyl-2-methylpyrimidine [cytosol] + ADP [cytosol] + proton [cytosol] + hydrogenphosphate [cytosol]
   Genes: 525377.3.1807_26.peg or 525377.3.729_26.peg or 525377.3.730_29.peg or 525377.3.731_28.peg

86. L-isoleucine reversible transport via proton symport (ILEt2r)
   proton [extracellular space] + L-isoleucine [extracellular space] <-> proton [cytosol] + L-isoleucine [cytosol]
   Genes: HMPREF0790_RS09480 or HMPREF0790_RS05395 or HMPREF0790_RS02080

87. Transport of L-Isoleucine  via Sodium Symport (ILEt4)
   L-isoleucine [extracellular space] + Sodium [extracellular space] -> L-isoleucine [cytosol] + Sodium [cytosol]
   Genes: 525377.3.1890_27.peg or 525377.3.437_27.peg

88. Inosine Transport in via Proton Symport, Reversible (INSt2)
   proton [extracellular space] + Inosine [extracellular space] <-> proton [cytosol] + Inosine [cytosol]
   Genes: HMPREF0790_RS06090

89. Lactose transport via PEP:Pyr PTS (LACpts), EC 2.8.3.1
   Lactose [extracellular space] + Phosphoenolpyruvate [cytosol] -> Lactose 6-phosphate [cytosol] + Pyruvate [cytosol]
   Genes: HMPREF0790_RS06215 or HMPREF0790_RS06220 or HMPREF0790_RS06215

90. L-leucine reversible transport via proton symport (LEUt2r)
   proton [extracellular space] + L-leucine [extracellular space] <-> proton [cytosol] + L-leucine [cytosol]
   Genes: HMPREF0790_RS09480 or HMPREF0790_RS05395 or HMPREF0790_RS02080

91. Transport of L-Leucine via Sodium Symport (LEUt4)
   L-leucine [extracellular space] + Sodium [extracellular space] -> L-leucine [cytosol] + Sodium [cytosol]
   Genes: 525377.3.1890_27.peg or 525377.3.437_27.peg

92. L-lysine transport out via proton antiport (cytoplasm to extracellular) (LYSt3)
   proton [extracellular space] + L-lysine [cytosol] -> proton [cytosol] + L-lysine [extracellular space]
   Genes: HMPREF0790_RS05925

93. L-Lactate Reversible Transport via Proton Symport (L_LACt2r)
   proton [extracellular space] + L-lactate [extracellular space] <-> proton [cytosol] + L-lactate [cytosol]
   Genes: HMPREF0790_RS08280 or HMPREF0790_RS06990 or WP_002460538.1 or AL499_RS09910

94. maltose transport via ABC system (MALTabc), EC 3.6.3.19
   ATP [cytosol] + Water [cytosol] + Maltose [extracellular space] -> ADP [cytosol] + proton [cytosol] + Maltose [cytosol] + hydrogenphosphate [cytosol]
   Genes: HMPREF0790_RS09625

95. mannose transport via ABC transporter (MANabc)
   ATP [cytosol] + Water [cytosol] + D-Mannose [extracellular space] -> ADP [cytosol] + proton [cytosol] + D-Mannose [cytosol] + hydrogenphosphate [cytosol]

96. D-mannose transport via PEP:Pyr PTS (MANpts)
   D-Mannose [extracellular space] + Phosphoenolpyruvate [cytosol] -> D-Mannose 6-phosphate [cytosol] + Pyruvate [cytosol]
   Genes: HMPREF0790_RS08990 and unknown gene and HMPREF0790_RS08990 and HMPREF0790_RS08990 and unknown gene

97. L-methionyl-L-alanine transport via ABC system (METALAabc)
   ATP [cytosol] + Water [cytosol] + L-methionyl-L-alanine [extracellular space] -> ADP [cytosol] + proton [cytosol] + L-methionyl-L-alanine [cytosol] + hydrogenphosphate [cytosol]
   Genes: HMPREF0790_RS03910 or HMPREF0790_RS03920 or (HMPREF0790_RS07220 or HMPREF0790_RS03915) or HMPREF0790_RS09425 or HMPREF0790_RS03905

98. D-methionine transport via ABC system (METDabc)
   ATP [cytosol] + Water [cytosol] + D-Methionine [extracellular space] -> ADP [cytosol] + proton [cytosol] + D-Methionine [cytosol] + hydrogenphosphate [cytosol]
   Genes: (WP_037543318.1 or HMPREF0790_RS08330 or HMPREF0790_RS04595 or HMPREF0790_RS10605 or WP_002461156.1 or AL499_RS04310) and unknown gene and (HMPREF0790_RS04600 or HMPREF0790_RS10600)

99. L-methionine S-oxide transport via ABC system (METSOX1abc)
   ATP [cytosol] + Water [cytosol] + L-Methionine Sulfoxide [extracellular space] -> ADP [cytosol] + proton [cytosol] + L-Methionine Sulfoxide [cytosol] + hydrogenphosphate [cytosol]
   Genes: (HMPREF0790_RS04600 or HMPREF0790_RS10600) and unknown gene and (WP_037543318.1 or WP_002461156.1 or AL499_RS04310 or HMPREF0790_RS10605 or HMPREF0790_RS04595 or HMPREF0790_RS08330)

100. L-methionine R-oxide transport via ABC system (METSOX2abc)
   ATP [cytosol] + Water [cytosol] + L-methionine-R-sulfoxide [extracellular space] -> ADP [cytosol] + proton [cytosol] + L-methionine-R-sulfoxide [cytosol] + hydrogenphosphate [cytosol]
   Genes: (HMPREF0790_RS04600 or HMPREF0790_RS10600) and unknown gene and (AL499_RS04310 or WP_002461156.1 or HMPREF0790_RS10605 or HMPREF0790_RS04595 or HMPREF0790_RS08330 or WP_037543318.1)

101. L-methionine transport via ABC system (METabc)
   ATP [cytosol] + Water [cytosol] + L-methionine [extracellular space] -> ADP [cytosol] + proton [cytosol] + L-methionine [cytosol] + hydrogenphosphate [cytosol]
   Genes: 525377.3.1655_25.peg or 525377.3.2121_23.peg or 525377.3.2122_24.peg or 525377.3.2123_25.peg or 525377.3.943_25.peg or 525377.3.944_24.peg or 525377.3.945_23.peg

102. L-methionine reversible transport via proton symport (METt2r)
   proton [extracellular space] + L-methionine [extracellular space] <-> proton [cytosol] + L-methionine [cytosol]
   Genes: 525377.3.1349.peg

103. Menaquinone Secretion/ Uptake (Menaquinone 8) (MK8t)
   Menaquinone 8 [cytosol] <-> Menaquinone 8 [extracellular space]

104. manganese transport via ABC system (MNabc), EC 3.6.3.35
   ATP [cytosol] + Water [cytosol] + Mn2+ [extracellular space] -> ADP [cytosol] + proton [cytosol] + Mn2+ [cytosol] + hydrogenphosphate [cytosol]
   Genes: unknown gene and HMPREF0790_RS05520 and HMPREF0790_RS05515 and HMPREF0790_RS05510

105. manganese transport in via proton symport (MNt2)
   proton [extracellular space] + Mn2+ [extracellular space] -> proton [cytosol] + Mn2+ [cytosol]
   Genes: HMPREF0790_RS03385

106. Sodium Proton Antiporter (H:Na Is 1:1) (NAt3_1)
   proton [extracellular space] + Sodium [cytosol] <-> proton [cytosol] + Sodium [extracellular space]
   Genes: HMPREF0790_RS07845 or (HMPREF0790_RS05525 or HMPREF0790_RS03830 or HMPREF0790_RS07495) or ((HMPREF0790_RS06690 or WP_002460114.1) and (HMPREF0790_RS07495 or HMPREF0790_RS03830 or HMPREF0790_RS05525))

107. Transport of Ammonium ion (NH4tb), EC 3.2.1.18
   Ammonium [extracellular space] <-> Ammonium [cytosol]

108. NMN permease (NMNP)
   NMN [extracellular space] -> NMN [cytosol]

109. nitrate transport in via nitrite antiport (NO3t7)
   Nitrite [cytosol] + Nitrate [extracellular space] -> Nitrite [extracellular space] + Nitrate [cytosol]
   Genes: 525377.3.1446_9.peg

110. O2 transport in via diffusion (O2t5i)
   O2 [extracellular space] -> O2 [cytosol]

111. Oxalate secretion by diffusion (OXAte)
   oxalate(2-) [cytosol] -> oxalate(2-) [extracellular space]

112. Lead (Pb+2) ABC transporter (PBt)
   ATP [cytosol] + Water [cytosol] + Lead [cytosol] -> ADP [cytosol] + proton [cytosol] + Lead [extracellular space] + hydrogenphosphate [cytosol]
   Genes: HMPREF0790_RS09965 or HMPREF0790_RS08140

113. phosphate transport via ABC system (PIabc), EC 3.6.3.27
   ATP [cytosol] + Water [cytosol] + hydrogenphosphate [extracellular space] -> ADP [cytosol] + proton [cytosol] + 2 hydrogenphosphate [cytosol]
   Genes: HMPREF0790_RS01985 and HMPREF0790_RS01990 and HMPREF0790_RS01975 and HMPREF0790_RS01980

114. Transport of Orthophosphate (PIt6b), EC 3.2.1.18
   proton [extracellular space] + hydrogenphosphate [extracellular space] <-> proton [cytosol] + hydrogenphosphate [cytosol]
   Genes: HMPREF0790_RS05350

115. Pantothenate sodium symporter (PNTOt4)
   Sodium [extracellular space] + (R)-Pantothenate [extracellular space] -> Sodium [cytosol] + (R)-Pantothenate [cytosol]
   Genes: 525377.3.2269_1.peg

116. Diphosphate export via proton symport (PPIt2e)
   proton [cytosol] + Diphosphate [cytosol] -> proton [extracellular space] + Diphosphate [extracellular space]
   Genes: HMPREF0790_RS05350

117. Transport of Proline via Pat4 (PROPAT4te)
   L-proline [extracellular space] <-> L-proline [cytosol]
   Genes: HMPREF0790_RS05815

118. L proline transport in via proton symport (PROt2)
   proton [extracellular space] + L-proline [extracellular space] -> proton [cytosol] + L-proline [cytosol]
   Genes: HMPREF0790_RS05815

119. Na+/Proline-L Symporter (PROt4)
   Sodium [extracellular space] + L-proline [extracellular space] -> Sodium [cytosol] + L-proline [cytosol]
   Genes: HMPREF0790_RS11385

120. putrescine/ornithine antiporter (PTRCORNt7)
   Ornithine [cytosol] + Putrescine [extracellular space] <-> Ornithine [extracellular space] + Putrescine [cytosol]
   Genes: HMPREF0790_RS08955

121. Y+Lat2 Utilized Transport (r1667)
   L-arginine [extracellular space] + Ornithine [cytosol] <-> L-arginine [cytosol] + Ornithine [extracellular space]
   Genes: 525377.3.1819.peg

122. Putrescine-ABC transport (PTRCabc), EC 3.6.3.31
   ATP [cytosol] + Water [cytosol] + Putrescine [extracellular space] -> ADP [cytosol] + proton [cytosol] + hydrogenphosphate [cytosol] + Putrescine [cytosol]
   Genes: unknown genes and HMPREF0790_RS03400 and unknown gene and HMPREF0790_RS03410 and HMPREF0790_RS03415 and HMPREF0790_RS03405

123. putrescine transport in via proton symport (PTRCt2)
   proton [extracellular space] + Putrescine [extracellular space] -> proton [cytosol] + Putrescine [cytosol]
   Genes: HMPREF0790_RS08955

124. riboflavin transport in via proton symport reversible (RIBFLVt2r)
   proton [extracellular space] + Riboflavin [extracellular space] <-> proton [cytosol] + Riboflavin [cytosol]
   Genes: HMPREF0790_RS01695

125. Riboflavin Transport (ATP Dependent) (RIBFLVt3)
   ATP [cytosol] + Water [cytosol] + Riboflavin [extracellular space] -> ADP [cytosol] + proton [cytosol] + hydrogenphosphate [cytosol] + Riboflavin [cytosol]
   Genes: 525377.3.359.peg

126. salicin transport via PEP:Pyr PTS (SALCpts)
   Phosphoenolpyruvate [cytosol] + Salicin [extracellular space] -> Pyruvate [cytosol] + Salicin 6-phosphate [cytosol]
   Genes: HMPREF0790_RS08375 and HMPREF0790_RS08375 and unknown gene and HMPREF0790_RS08375 and unknown gene

127. L-serine reversible transport via proton symport (SERt2r)
   proton [extracellular space] + L-serine [extracellular space] <-> proton [cytosol] + L-serine [cytosol]
   Genes: HMPREF0790_RS08190 or HMPREF0790_RS00775 or HMPREF0790_RS07490

128. Siroheme transport via ABC system (SHEMEabc)
   ATP [cytosol] + Water [cytosol] + Siroheme [extracellular space] -> ADP [cytosol] + proton [cytosol] + hydrogenphosphate [cytosol] + Siroheme [cytosol]

129. sulfate transport in via proton symport (SO4t2)
   proton [extracellular space] + sulfate [extracellular space] <-> proton [cytosol] + sulfate [cytosol]

130. spermidine transport via ABC system (SPMDabc), EC 3.6.3.31
   ATP [cytosol] + Water [cytosol] + Spermidine [extracellular space] -> ADP [cytosol] + proton [cytosol] + hydrogenphosphate [cytosol] + Spermidine [cytosol]
   Genes: HMPREF0790_RS03415 and HMPREF0790_RS03405 and unknown genes and HMPREF0790_RS03400 and HMPREF0790_RS03410 and unknown gene

131. succinate transport via proton symport (SUCCt2r)
   proton [extracellular space] + Succinate [extracellular space] <-> proton [cytosol] + Succinate [cytosol]

132. sucrose transport via PEP:Pyr PTS (SUCpts), EC 2.7.1.69
   Phosphoenolpyruvate [cytosol] + Sucrose [extracellular space] -> Pyruvate [cytosol] + Sucrose 6-phosphate [cytosol]
   Genes: HMPREF0790_RS07260 and unknown gene and HMPREF0790_RS07260 and unknown gene

133. Thymidine Transport in via Proton Symport Reversible (THMDt2r)
   proton [extracellular space] + Thymidine [extracellular space] <-> proton [cytosol] + Thymidine [cytosol]
   Genes: HMPREF0790_RS06090

134. Thymidine Transport in via Sodium Symport (THMDt4)
   Sodium [extracellular space] + Thymidine [extracellular space] -> Sodium [cytosol] + Thymidine [cytosol]
   Genes: HMPREF0790_RS08840

135. thiamine transport via ABC system (THMabc)
   ATP [cytosol] + Water [cytosol] + Thiamin [extracellular space] -> ADP [cytosol] + proton [cytosol] + hydrogenphosphate [cytosol] + Thiamin [cytosol]
   Genes: 525377.3.1789_23.peg

136. trehalose transport via PEP:Pyr PTS (TREpts), EC 2.7.1.69
   Phosphoenolpyruvate [cytosol] + Trehalose [extracellular space] -> Pyruvate [cytosol] + alpha,alpha-Trehalose 6-phosphate [cytosol]
   Genes: HMPREF0790_RS10655 and unknown genes and HMPREF0790_RS10655

137. uracil transport in via proton symport (URAt2)
   proton [extracellular space] + uracil [extracellular space] -> proton [cytosol] + uracil [cytosol]
   Genes: HMPREF0790_RS03065

138. Urea Transport via Facilitate Diffusion (UREAt)
   Urea [extracellular space] <-> Urea [cytosol]
   Genes: HMPREF0790_RS07165

139. Uridine Transport in via Proton Symport Reversible (URIt2r)
   proton [extracellular space] + Uridine [extracellular space] <-> proton [cytosol] + Uridine [cytosol]
   Genes: HMPREF0790_RS06090

140. Uridine Transport in via Sodium Symport (URIt4)
   Sodium [extracellular space] + Uridine [extracellular space] -> Sodium [cytosol] + Uridine [cytosol]
   Genes: HMPREF0790_RS08840

141. L-valine reversible transport via proton symport (VALt2r)
   proton [extracellular space] + L-valine [extracellular space] <-> proton [cytosol] + L-valine [cytosol]
   Genes: HMPREF0790_RS05395 or HMPREF0790_RS09480 or HMPREF0790_RS02080

142. L-Valine Transport in via Sodium Symport (VALt4)
   Sodium [extracellular space] + L-valine [extracellular space] -> Sodium [cytosol] + L-valine [cytosol]
   Genes: 525377.3.1890_27.peg or 525377.3.437_27.peg

143. xanthine transport in via proton symport (XANt2)
   proton [extracellular space] + Xanthine [extracellular space] -> proton [cytosol] + Xanthine [cytosol]
   Genes: 525377.3.2099.peg

144. zinc transport via ABC system (ZNabc), EC 3.6.3.5
   ATP [cytosol] + Water [cytosol] + Zinc [extracellular space] -> ADP [cytosol] + proton [cytosol] + hydrogenphosphate [cytosol] + Zinc [cytosol]
   Genes: HMPREF0790_RS01375 and HMPREF0790_RS01380 and HMPREF0790_RS04470

145. Major Facilitator(MFS) TCDB:2.A.1.14.6 (r2137)
   Chloride [extracellular space] <-> Chloride [cytosol]

146. 7-Aminoclonazepam transport, reversible, hypothetical reaction (t7ACZP)
   7-Aminoclonazepam [extracellular space] <-> 7-Aminoclonazepam [cytosol]

147. 7-Amino Nitrozepam transport, reversible, hypothetical reaction (tANZP)
   7-Amino Nitrozepam [extracellular space] <-> 7-Amino Nitrozepam [cytosol]

148. Chloramphenicol transport, reversible, hypothetical reaction (tCAP)
   Chloramphenicol [extracellular space] <-> Chloramphenicol [cytosol]

149. Clonazepam transport, reversible, hypothetical reaction (tCZP)
   Clonazepam [extracellular space] <-> Clonazepam [cytosol]

150. Nitrosochloramphenicol transport, reversible, hypothetical reaction (tNCAP)
   Nitrosochloramphenicol [extracellular space] <-> Nitrosochloramphenicol [cytosol]

151. Nitrazepam transport, reversible, hypothetical reaction (tNZP)
   Nitrazepam, Benzalin, Neozepam [extracellular space] <-> Nitrazepam, Benzalin, Neozepam [cytosol]

152. Copper transport via ABC system (Cuabc), EC 3.6.3.4
   ATP [cytosol] + Cu2+ [extracellular space] + Water [cytosol] -> ADP [cytosol] + Cu2+ [cytosol] + proton [cytosol] + hydrogenphosphate [cytosol]
   Genes: HMPREF0790_RS08140 or WP_037543432.1 or HMPREF0790_RS09965

153. Copper export via ATPase (Cut1), EC 3.6.3, 3.6.3.4
   ATP [cytosol] + Cu2+ [cytosol] + Water [cytosol] -> ADP [cytosol] + Cu2+ [extracellular space] + proton [cytosol] + hydrogenphosphate [cytosol]
   Genes: WP_037543432.1 or HMPREF0790_RS08140 or HMPREF0790_RS09965

154. H+/K+ Gastric/Non-Gastric P-ATPase And ABC ATPase (HKt), EC 3.6.3.10, 3.6.3.12
   ATP [cytosol] + Water [cytosol] + potassium [extracellular space] -> ADP [cytosol] + proton [extracellular space] + potassium [cytosol] + hydrogenphosphate [cytosol]
   Genes: HMPREF0790_RS09740 or HMPREF0790_RS09745 or HMPREF0790_RS09735

155. potassium transport via uniport reversible (facilitated diffusion) (Kt1r)
   potassium [extracellular space] <-> potassium [cytosol]

156. potassium proton antiporter irreversible (Kt3)
   proton [extracellular space] + potassium [cytosol] -> proton [cytosol] + potassium [extracellular space]
   Genes: HMPREF0790_RS03475

157. ammonium transport out via K+ antiport (NH4t4)
   potassium [cytosol] + Ammonium [extracellular space] -> potassium [extracellular space] + Ammonium [cytosol]
   Genes: HMPREF0790_RS11610

158. magnesium transport via ABC system (MG2abc), EC 3.6.3.2
   ATP [cytosol] + Water [cytosol] + magnesium [extracellular space] -> ADP [cytosol] + proton [cytosol] + magnesium [cytosol] + hydrogenphosphate [cytosol]

159. magnesium transport in/out via permease (no H+) (MGt5)
   magnesium [cytosol] <-> magnesium [extracellular space]
   Genes: WP_002478413.1 or (HMPREF0790_RS08095 or HMPREF0790_RS06890 or HMPREF0790_RS07255)